# Novobiocin biosynthesis - Brucella suis ZW046
KEGG pathway bsg00401
Organism: Brucella suis ZW046 (Prokaryotes > Bacteria > Alphaproteobacteria > Brucella)
Derived from the reference map by orthology, which does not show that the pathway is active here.
Class: Metabolism > Biosynthesis of other secondary metabolites

Reactions
- L-Tyrosine <=> 3-(4-Hydroxyphenyl)pyruvate. L-Tyrosine + 2-Oxoglutarate <=> 3-(4-Hydroxyphenyl)pyruvate + L-Glutamate (R00734, EC 2.6.1.1, 2.6.1.9). Catalysed by aspartate aminotransferase: IY72_07090; histidinol-phosphate aminotransferase: IY72_02960, IY72_09485.
- Prephenate => 3-(4-Hydroxyphenyl)pyruvate. Prephenate + NAD+ <=> 3-(4-Hydroxyphenyl)pyruvate + CO2 + NADH + H+ (R01728, EC 1.3.1.12). Catalysed by cyclohexadieny/prephenate dehydrogenase: IY72_09490.
